One subsystem of SRR9206002.asm1 (Gibbons-Lab/2021_microbiome_course_data), a genome-scale metabolic model of an organism or community that the file does not name: 4 reactions and 6 genes.
The model file names no subsystems; reactions are grouped by the subsystem or pathway that their identifiers have in BiGG, VMH, KEGG or MetaCyc, so a group may be only a fragment of its pathway.

reaction | equation | compartment | EC | gene rule | PMID
Fatty acid biosynthesis (n-C14:1) | Dodecanoyl-ACP (n-C12:0ACP) + 2 H+ + Malonyl-[acyl-carrier protein] + Nicotinamide adenine dinucleotide phosphate - reduced → Acyl carrier protein + CO2 + H2O + Nicotinamide adenine dinucleotide phosphate + Cis-tetradec-7-enoyl-[acyl-carrier protein] (n-C14:1) | cytosol | - | k141_29_47 or (k141_29_47 and k141_41_57) | -
B-ketoacyl synthetase (octadecanoate) | Acetyl-CoA + 23 H+ + 8 Malonyl CoA + 16 Nicotinamide adenine dinucleotide phosphate - reduced → 8 CO2 + 9 Coenzyme A + 7 H2O + 16 Nicotinamide adenine dinucleotide phosphate + Octadecanoate (n-C18:0) | cytosol | 2.3.1.41 | (k141_16_36 and k141_29_47 and k141_41_57 and k141_43_219 and k141_43_82) or (k141_15_134 and k141_16_36 and k141_29_47 and k141_41_57 and k141_43_219 and k141_43_82) | -
B-ketoacyl synthetase (n-C18:1) | Acetyl-CoA + 22 H+ + 8 Malonyl CoA + 15 Nicotinamide adenine dinucleotide phosphate - reduced → 8 CO2 + 9 Coenzyme A + 7 H2O + 15 Nicotinamide adenine dinucleotide phosphate + Octadecenoate (n-C18:1) | cytosol | - | (k141_16_36 and k141_29_47 and k141_41_57 and k141_43_219 and k141_43_82) or (k141_15_134 and k141_16_36 and k141_29_47 and k141_41_57 and k141_43_219 and k141_43_82) | -
B-ketoacyl synthetase (n-C16:1) | Acetyl-CoA + 19 H+ + 7 Malonyl CoA + 13 Nicotinamide adenine dinucleotide phosphate - reduced → 7 CO2 + 8 Coenzyme A + 6 H2O + Hexadecenoate (n-C16:1) + 13 Nicotinamide adenine dinucleotide phosphate | cytosol | - | (k141_16_36 and k141_29_47 and k141_41_57 and k141_43_219 and k141_43_82) or (k141_15_134 and k141_16_36 and k141_29_47 and k141_41_57 and k141_43_219 and k141_43_82) | -

Genes: k141_29_47, k141_41_57, k141_16_36, k141_43_219, k141_43_82, k141_15_134

Subsystem: Fatty acid synthesis